Limonene and pinene degradation in Acinetobacter calcoaceticus TG19588
Subsystem of AGORA2 Acinetobacter calcoaceticus TG19588, a genome-scale metabolic model of Acinetobacter calcoaceticus TG19588, version 2.01. It holds 3 reactions and 3 genes.

1. limonene-1,2-epoxide hydrolase (LMLNEH)
   H2O + Limonene oxide ⇌ Limonene-1,2-diol  (cytosol)
   Genes: B790_RS0104210

2. cis-2-Methyl-5-isopropylhexa-2,5-dienal dehydrogenase (MIPHDDH)
   cis-2-Methyl-5-isopropylhexa-2,5-dienal + H2O + NAD+ ⇌ cis-2-Methyl-5-isopropylhexa-2,5-dienoic acid + 2 H+ + NADH  (cytosol)
   Genes: asd [WP_004641000.1] or B790_RS0112915

3. trans-2-Methyl-5-isopropylhexa-2,5-dienal dehydrogenase (TMIPHDH)
   H2O + NAD+ + trans-2-Methyl-5-isopropylhexa-2,5-dienal ⇌ 2 H+ + NADH + trans-2-Methyl-5-isopropylhexa-2,5-dienoic acid  (cytosol)
   Genes: B790_RS0112915 or asd [WP_004641000.1]